209053.3 (emmamglass/ProbioticsAndWomensHealth): Glycolysis / Gluconeogenesis
Organism: Capnocytophaga sp. ChDC OS43
22 reactions and 25 genes.
The model file names no subsystems; reactions are grouped by the subsystem or pathway that their identifiers have in BiGG, VMH, KEGG or MetaCyc, so a group may be only a fragment of its pathway.
Gene identifiers with a prefix, such as capn:CBG49_11700, appear to be sequence matches in KEGG and can belong to other species.

- Glucose-1-phosphate ⇌ D-glucose-6-phosphate in the cytosol. Phosphoglucomutase (EC 5.4.2.2, 5.4.2.5), encoded by capn:CBG49_11700 or scou:SCORR_v1c07590.
- D-glucose-6-phosphate ⇌ beta-D-Glucose 6-phosphate in the cytosol. Glucose-6-Phosphate Isomerase (EC 5.1.3.15, 5.3.1.9), encoded by capn:CBG49_03355.
- ATP + beta-D-Glucose ⇌ ADP + H+ + beta-D-Glucose 6-phosphate in the cytosol. Glucokinase (EC 2.7.1.1, 2.7.1.2), encoded by bfm:BP422_03770 or myl:C3E77_01360.
- beta-D-Glucose 6-phosphate ⇌ D-fructose-6-phosphate in the cytosol. Glucose-6-Phosphate Isomerase (EC 5.3.1.9), encoded by capn:CBG49_03355.
- D-Glucose ⇌ beta-D-Glucose in the cytosol. Aldose 1-epimerase (EC 5.1.3.3), encoded by capn:CBG49_09445 or capn:CBG49_12005.
- NAD + Dihydrolipoamide-E ⇌ Enzyme N6-(lipoyl)lysine + NADH + H+ in the cytosol. Enzyme N6-(Dihydrolipoyl)Lysine:Nad+ Oxidoreductase; Dihydrolipoyl Dehydrogenase (EC 1.8.1.4), encoded by capn:CBG49_10145 or capn:CBG49_07080.
- ATP + ALPHA-D-GLUCOSE ⇌ 6-O-phosphonato-alpha-D-glucopyranose + ADP + H+ in the cytosol. ATP:alpha-D-glucose 6-phosphotransferase (EC 2.7.1.1, 2.7.1.2), encoded by bfm:BP422_03770 or myl:C3E77_01360.
- 6-O-phosphonato-alpha-D-glucopyranose ⇌ 6-O-phosphonato-beta-D-fructofuranose in the cytosol. RXN-6182 (EC 5.3.1.9), encoded by capn:CBG49_03355.
- ATP + 6-O-phosphonato-beta-D-fructofuranose ⇌ ADP + H+ + 1,6-di-O-phosphonato-beta-D-fructofuranose in the cytosol. 6-phosphofructokinase (EC 2.7.1.11), encoded by capn:CBG49_11875.
- 1,6-di-O-phosphonato-beta-D-fructofuranose ⇌ Glycerone-phosphate + Glyceraldehyde3-phosphate in the cytosol. 1,6-Diphosphofructose aldolase (EC 4.1.2.13), encoded by capn:CBG49_09725 or capn:CBG49_01400.
- Glyceraldehyde3-phosphate ⇌ Glycerone-phosphate in the cytosol. Triosephosphate Isomerase (EC 5.3.1.1), encoded by capn:CBG49_08545 or peo:AS203_08950.
- NAD + Phosphate + Glyceraldehyde3-phosphate ⇌ 1,3-Bisphospho-D-glycerate + NADH + H+ in the cytosol. 3-phosphoglyceraldehyde dehydrogenase (EC 1.2.1.12, 1.2.1.59), encoded by capn:CBG49_11870.
- ATP + 3-Phosphoglycerate ⇌ ADP + 1,3-Bisphospho-D-glycerate in the cytosol. 3-PGK (EC 2.7.2.3), encoded by capn:CBG49_04825.
- H2O + NADP + Glyceraldehyde3-phosphate ⇌ NADPH + 2 H+ + 3-Phosphoglycerate in the cytosol. D-glyceraldehyde 3-phosphate:NADP+ oxidoreductase (EC 1.2.1.9), encoded by capn:CBG49_05050.
- 3-Phosphoglycerate ⇌ 2-Phospho-D-glycerate in the cytosol. 2-Phospho-D-glycerate 2,3-phosphomutase (EC 5.4.2.1, 5.4.2.11, 5.4.2.12), encoded by capn:CBG49_10000.
- 2-Phospho-D-glycerate ⇌ H2O + Phosphoenolpyruvate in the cytosol. 14-3-2-protein (EC 4.2.1.11), encoded by capn:CBG49_13270.
- ATP + Oxaloacetate ⇌ Phosphoenolpyruvate + ADP + CO2 in the cytosol. ATP:oxaloacetate carboxy-lyase (transphosphorylating) (EC 4.1.1.49), encoded by capn:CBG49_07910.
- ADP + Phosphoenolpyruvate + H+ ⇌ ATP + Pyruvate in the cytosol. ATP:pyruvate 2-O-phosphotransferase (EC 2.7.1.40), encoded by capn:CBG49_00510.
- Pyruvate + TPP + H+ → 2-Hydroxyethyl-ThPP + CO2 in the cytosol. pyruvate dehydrogenase E1 component alpha subunit (EC 1.2.4.1, 2.2.1.6, 4.1.1.1), encoded by capn:CBG49_10290 or capn:CBG49_03050.
- Lipoamide + 2-Hydroxyethyl-ThPP ⇌ TPP + S-Acetyldihydrolipoamide in the cytosol. 2-(alpha-Hydroxyethyl)thiamine diphosphate:lipoamide (EC 1.2.4.1), encoded by capn:CBG49_10290 or capn:CBG49_03050.
- Acetyl-CoA + Dihydrolipoamide ⇌ CoA + S-Acetyldihydrolipoamide in the cytosol. DIHYDLIPACETRANS-RXN (EC 2.3.1.12), encoded by capn:CBG49_10285.
- H2O + 1,6-di-O-phosphonato-beta-D-fructofuranose ⇌ Phosphate + 6-O-phosphonato-beta-D-fructofuranose in the cytosol. D-fructose 1,6-diphosphatase (EC 3.1.3.11), encoded by capn:CBG49_00180.

Genes: capn:CBG49_11700, scou:SCORR_v1c07590, capn:CBG49_09445, capn:CBG49_12005, capn:CBG49_10145, capn:CBG49_07080, bfm:BP422_03770, myl:C3E77_01360, capn:CBG49_07910, capn:CBG49_08545, peo:AS203_08950, capn:CBG49_03355, capn:CBG49_11870, capn:CBG49_00510, capn:CBG49_09725, capn:CBG49_01400, capn:CBG49_11875, capn:CBG49_10290, capn:CBG49_03050, capn:CBG49_13270, capn:CBG49_10285, capn:CBG49_00180, capn:CBG49_05050, capn:CBG49_10000, capn:CBG49_04825